Exchange/demand reaction in Bifidobacterium dentium ATCC 27679
Subsystem of AGORA2 Bifidobacterium dentium ATCC 27679, a genome-scale metabolic model of Bifidobacterium dentium ATCC 27679, version 2.01. It holds 488 reactions and 115 genes.

1. Demand for ATP, Cytosolic (DM_atp_c_)
   ATP + H2O -> ADP + H+ + phosphate  (cytosol)
   MetaNetX MNXR892

2. DNA replication (dreplication)
   -> DNA replication  (cytosol)
   Genes: unknown genes and HMPREF0168_RS08155 and (HMPREF0168_RS06235 or WP_003842478.1) and (HMPREF0168_RS08265 or HMPREF0168_RS08500) and HMPREF0168_RS02195 and unknown gene and (WP_003838108.1 or HMPREF0168_RS09325) and HMPREF0168_RS09345 and HMPREF0168_RS05955 and unknown gene and (WP_003842799.1 or HMPREF0168_RS08165) and (HMPREF0168_RS05215 or WP_003844098.1 or HMPREF0168_RS04515 or WP_003843298.1 or HMPREF0168_RS10580 or HMPREF0168_RS06425) and unknown gene and HMPREF0168_RS09350 and HMPREF0168_RS02560 and HMPREF0168_RS02985 and unknown genes and HMPREF0168_RS02225 and HMPREF0168_RS09330 and HMPREF0168_RS03955 and (HMPREF0168_RS02335 or HMPREF0168_RS01550)

3. Protein biosynthesis (pbiosynthesis)
   -> Protein biosynthesis  (cytosol)
   Genes: HMPREF0168_RS05775 and HMPREF0168_RS02705 and HMPREF0168_RS07240 and HMPREF0168_RS07175 and (HMPREF0168_RS05945 or WP_003842436.1) and HMPREF0168_RS07000 and HMPREF0168_RS07190 and HMPREF0168_RS07230 and HMPREF0168_RS03935 and HMPREF0168_RS06860 and HMPREF0168_RS02700 and HMPREF0168_RS10130 and HMPREF0168_RS10590 and HMPREF0168_RS07735 and (HMPREF0168_RS00335 or HMPREF0168_RS07380) and (HMPREF0168_RS09530 or HMPREF0168_RS10765) and (HMPREF0168_RS07890 or HMPREF0168_RS00330) and HMPREF0168_RS07455 and HMPREF0168_RS07260 and (HMPREF0168_RS06675 or WP_003842557.1) and HMPREF0168_RS10760 and HMPREF0168_RS07855 and HMPREF0168_RS07810 and HMPREF0168_RS07210 and HMPREF0168_RS07200 and HMPREF0168_RS01910 and HMPREF0168_RS07265 and unknown genes and HMPREF0168_RS07235 and HMPREF0168_RS07135 and HMPREF0168_RS03155 and HMPREF0168_RS07590 and HMPREF0168_RS01905 and HMPREF0168_RS07310 and HMPREF0168_RS07270 and (HMPREF0168_RS00340 or HMPREF0168_RS07205) and HMPREF0168_RS07180 and HMPREF0168_RS07315 and HMPREF0168_RS10770 and unknown gene and HMPREF0168_RS07695 and unknown gene and HMPREF0168_RS07650 and HMPREF0168_RS08085 and HMPREF0168_RS06015 and HMPREF0168_RS10815 and HMPREF0168_RS07245 and HMPREF0168_RS07690 and HMPREF0168_RS07145 and HMPREF0168_RS05780 and unknown gene and HMPREF0168_RS02770 and HMPREF0168_RS07250 and HMPREF0168_RS07255 and HMPREF0168_RS07460 and HMPREF0168_RS07225 and HMPREF0168_RS07150 and HMPREF0168_RS07195 and HMPREF0168_RS03660 and HMPREF0168_RS06525 and HMPREF0168_RS09220 and HMPREF0168_RS07215 and HMPREF0168_RS07220 and HMPREF0168_RS03910 and HMPREF0168_RS00150 and HMPREF0168_RS07275 and HMPREF0168_RS10575 and HMPREF0168_RS10585 and HMPREF0168_RS03060 and HMPREF0168_RS02970 and HMPREF0168_RS07155 and HMPREF0168_RS01280 and HMPREF0168_RS07840 and HMPREF0168_RS07185 and unknown gene and HMPREF0168_RS06020

4. RNA transcription (rtranscription)
   -> RNA transcription  (cytosol)
   Genes: HMPREF0168_RS07105 and HMPREF0168_RS00700 and HMPREF0168_RS02190 and HMPREF0168_RS00695 and HMPREF0168_RS00680 and unknown gene and HMPREF0168_RS09410 and unknown gene and (WP_003842736.1 or HMPREF0168_RS07815) and (WP_003838122.1 or HMPREF0168_RS09355) and HMPREF0168_RS07875 and unknown gene and HMPREF0168_RS07140

Boundary reactions, cytosol, leaves the system: 2-(Hydroxymethyl)phenol; 4-Hydroxy-benzyl alcohol; 5-deoxyribose; 5-Methylthio-D-ribose; glycolaldehyde; Sodium; Menaquinol 7; Menaquinol 8; teichuronic acid (GlcA + GalNac, 45 repeating unit); [ThiS protein].

Boundary reactions, cytosol, both ways: 4,5-dihydroxy-2,3-pentanedione; Produced biomass; Peptidoglycan polymer (n-1 subunits); Thiocarboxy-[ThiS protein].

Boundary reactions, extracellular space, both ways: 1-hydroxy S-ibuprofen; 1-hydroxy S-ibuprofen-glucuronide; 1-OH-midazolam-glucuronide; 1-OH-midazolam; 2-hydroxy-atorvastatin-acid / ortho-hydroxy-atorvastatin acid; 2-hydroxy-atorvastatin-acyl-glucuronide; 2-hydroxy-atorvastatin-lactone / ortho-hydroxy-atorvastatin lactone; 2-hydroxy-atorvastatin-lactone-glucuronide; 2-hydroxy-S-ibuprofen; 2-hydroxy S-ibuprofen-glucuronide; 2-Hydroxycarbamazepine; 2-Hydroxy Carbamazepine Glucuronide; 2-Hydroxymetronidazole; 2-Hydroxymetronidazole Glucuronide; 3-hydroxy S-ibuprofen; 3-hydroxy S-ibuprofen-glucuronide; 3-methoxy-acetaminophen; 3-Hydroxycarbamazepine; 3-Hydroxy Carbamazepine Glucuronide; 3-Hydroxydesloratadine; 3-Hydroxydesloratadine Glucuronide; 3-Hydroxy N-Desethylamiodarone (3-Hydroxy_MDEA) (M8); 3-Hydroxy N-Desethylamiodarone Glucuronide (3-Hydroxy_MDEA_Glc) (M15); 3-Hydroxymorphinan; 3-Hydroxymorphinan O-Glucuronide; 4-Aminobutanoate; 4-Aminobenzoate; 4-Amino-5-hydroxymethyl-2-methylpyrimidine; 4-Dehydroxytempol; 4-Dehydroxytempol 1-O-Glucuronide; 4-OH-midazolam-glucuronide; 4-Hydroxydiclofenac; 4-Hydroxydiclofenac Glucuronide; 4-Hydroxybenzyl Ketoprofen; 4-Hydroxybenzyl Ketoprofen Glucuronide; 4-Hydroxy Levamisole (M1); 4-Hydroxy Levamisole Glucuronide; 4-Hydroxymethamphetamine; 4-Hydroxymethamphetamine Glucuronide; 4-Hydroxypropanolol; 4-Hydroxypropranolol Glucuronide; 4-Hydroxytriazolam; 4-Hydroxy Triazolam Glucuronide; 4-Hydroxyvoriconazole; 4-Hydroxyvoriconazole Glucuronide; 4-OH-midazolam; 5-Methyltetrahydrofolate; 5-Hydroxy-Sulfapyridine; 5-Hydroxy-Sulfapyridine-O-Glucuronide; 5-hydroxy-fluvastatin; 5-hydroxy-fluvastatin-glucuronide; 6-beta-OH-gliclazide; 6-beta-OH-gliclazide-glucuronide; 6-hydroxy-fluvastatin; 6-hydroxy-fluvastatin-glucuronide; 7-Aminoclonazepam; 7-beta-OH-gliclazide; 7-beta-OH-gliclazide-glucuronide; 7-hydroxy-Efavirenz; 7-hydroxy-Efavirenz Glucuronide; 8,14-Dihydroxyefavirenz; 8,14-Dihydroxyefavirenz Glucuronide; 8-hydroxy-Efavirenz; 8-hydroxy-Efavirenz Glucuronide; chenodeoxycholate; N-Hydroxylated Phenacetin; N-Hydroxylated Phenacetin Glucuronide; R-6-Hydroxywarfarin; R-6-Hydroxywarfarin Glucuronate; R-7-Hydroxywarfarin; R-7-Hydroxy Warfarin Glucuronate; R-8-Hydroxywarfarin; R-8-Hydroxywarfarin Glucuronate; S-4-Hydroxywarfarin; S-4-Hydroxywarfarin Glucuronate; S-6-Hydroxywarfarin; S-6-Hydroxywarfarin Glucuronate; Acetate; Acetyl 4-Aminobenzoylglycine; Acetyl 4-Aminobenzoylglycine Glucuronide; Acetaldehyde; N-acetyl-D-glucosamine; acetaminophen/ paracetamol; Acetaminophen Glucuronide; Acetaminophen glucuronide; Adenine; Adenosylcobalamin; L-alanine; L-alanyl-L-aspartate; L-alanyl-L-glutamine; L-alanyl-L-glutamate; L-alanylglycine; L-alanyl-L-histidine; L-alanyl-L-leucine; L-alanyl-L-threonine; 4-Hydroxyalprazolam; 4-Hydroxyalprazolam Glucuronide; Alpha-Hydroxyalprazolam; Alpha-Hydroxyalprazolam Glucuronide; Desmethylalfentanil (AM14); Desmethylalfentanil Glucuronide (AM14 Glucuronide); AM1c (cyclosporine); AM1c-glucuronide (cyclosporine); N-(4-Hydroxyphenyl)Propanamide (AM5); N-(4-Hydroxyphenyl)Propanamide Glucuronide (AM5 Glucuronide); Desmethylnoralfentanil (AM6); Desmethylnoralfentanil Glucuronide (AM6 Glucuronide); Amiodarone; Carboxylamiodarone (M12); Carboxylamiodarone Glucuronide (M19); Amiodarone Glucuronide (M16); 4-Aminobenzoylglycine; 4-Aminobenzoylglycine Glucuronide; Oxidation Product Of M3 M6; Amantadine M6 Glucuronide; Amylopectin, 900 repeat units; amylose (n=300 repeat units, alpha-1,4-glc); 7-Amino Nitrozepam; L-arabinose; Arabinotriose; Arbutin; L-aspartate; atorvastatin-acid; atorvastatin-acyl-glucuronide / G2; atorvastatin-ether-glucuronide -G1; atorvastatin-lactone; atorvastatin-lactone-ether-glucuronide / G3; (Bis-(P-Hydroxyphenyl)-Pyridyl-2-Methane; Bis-(P-Hydroxy-Phenyl)-Pyridyl-2-Methane Glucuronide; BILR 355; BILR M10; BILR M12; BILR M14; BILR M15; BILR M16; BILR M7; Bosentan; Bosentan Glucuronide; Biotin; benzoate; Benzoic Acid Glucuronide; calcium(2+); S-carboxy ibuprofen; S-carboxy ibuprofen glucuronide; Carbamazepine; Carbamazepine Glucuronide; Cadmium; CD6168; CD6168 Glucuronide; cellobiose.

Boundary reactions, extracellular space, both ways: L-cysteinylglycine; Chloramphenicol; Chloramphenicol 3-Glucuronide; Cholate; Chloride; Celecoxib; Carboxycelecoxib; Carboxycelecoxib Glucuronide; Celecoxib Glucuronide; Clopidogrel Carboxylic Acid; Clopidogrel Acyl-Beta-D-Glucuronide; Carbon dioxide; Co2+; cerivastatin-M1; cerivastatin-M23; Cu2+; cerivastatin-M1-glucuronide; cerivastatin-M23-glucuronide; L-cysteine; Clonazepam; Deaminated Amiodarone (M5); Deaminated Amiodarone Glucuronide (M14); Diclofenac; Diclofenac Acyl Glucuronide; deoxycholic acid; Di-N-Desethylamiodarone (DDEA); Di-N-Desethylamiodarone Glucuronide Conjugate (DDEA_Glc); Desmethylastemizole; Desmethylastemozole Glucuronide; Dextrin; glycochenodeoxycholate; 1,4-Dihydroxy-2-naphthoate; Digoxin; Digoxin 16-Glucuronide; Deleobuvir; Deleobuvir Glucuronide; 5-O-Desmethyl Donepezil; 6-O-Desmethyldonepezil; Donepezil Metabolite M11; Donepezil Metabolite M12; Donepezil Metabolite M13; Donepezil Metabolite M14; Donepezil Metabolite M9; Etravarine Dihydroxylated (M4, M5, M6); Etravarine Dihydroxylated Glucuronide; Dihydroxyvoriconazole; Dihydroxyvoriconazole Glucuronide; 2-deoxy-D-ribose; Dextrorphan; Dextrorphan O-Glucuronide; Efavirenz; Efavirenz Glucuronide; Eltrombopag; Eltrombopag Glucuronide (M2); Eltrombopag M3 (Glucuronide Conjugate); Eltrombopag M4 (Glucuronide Conjugate); Estradiol c; 17beta-estradiol 3-glucosiduronic acid; Estriol c; 16-Glucuronide-estriol; Estrone cytosol; estrone 3-glucosiduronic acid; Ethanol; Ezetimibe; Ezetimibe Glucuronide; Fe3+; Folate; Formate; D-Fructose; Fumarate; fluvastatin; fluvstatin-glucuronide; des-isopropyl-dihydro-fluvastatin-tetranor; des-isopropyl-dihydro-fluvastatin-tetranor-glucuronide; D-Galactose; D-Galactosamine; galactitol; D-Glucosamine; glycocholate; glucuronide-conjugate of 3-methoxy-acetaminophen; D-glucose; D-gluconate; D-glucuronate; L-glutamine; Galantamine; Galantamine Glucuronide; L-glutamate; Glycine; Glycyl-L-asparagine; Glycyl-L-aspartate; Glycerol; Gly-Cys; Glycyl-L-glutamine; Glycyl-L-glutamate; Glycylleucine; Glycyl-L-methionine; Glycylphenylalanine; Glycylproline; Glycyl-L-tyrosine; Gemfibrozil; Gemfibrozil 1-O-Beta-Glucuronide; Gemfibrozil M1 (4-Ring Hydroxylated Metabolite); Gemfibrozil M2 (Benzyl Alcohol Metabolite); Gemfibrozil M3 (Benzoic Acid Metabolite); M3 Glucuronide; M2 Glucuronide; M1 Glucuronide; glucuronide-thiomethyl-acetaminophen conjugate; Guanine; proton; Water; Hg2+; L-histidine; Hesperetin; Hesperetin 3,7-Diglucuronide; Hesperetin 3-O-Glucuronide (Aglycone Of Hesperidin); Hesperetin 3-O-Sulfate; Hesperetin 3-O-Glucuronide 7-Sulfate; Hesperetin 7-O-Glucuronide (Aglycone Of Hesperidin); Hesperetin 7-O-Sulfate; Hesperetin 7-O-Glucuronide 3-Sulfate; ibuprofen-S; ibuprofen acyl glucuronide; L-isoleucine; Indomethacin; Indomethacin Glucuronide; Indinavir; Indanyl Glucuronide M1; Isosorbide 5-Mononitrate; Isosorbide 5-Mononitrate 2-Beta-D-Glucuronide; potassium; Ketoprofen (2-(3-Benzoylphenyl)Propionic Acid); Ketoprofen Glucuronide; L-lactate; Lactulose; Lactose; L-leucine; Losartan-E3174/ losartan-M6; Losartan; Losartan-N1-glucuronide; Losartan-M4 (glucuronide derivative); Losartan-N2-glucuronide / Losartan-M7; L-lysine; Maltose; Maltohexaose; maltotriose; D-Mannose; mannotriose (beta-1,4); Midazolam; Midazolam Glucuronide.

Boundary reactions, extracellular space, both ways: Midazolam-Glucuronide; Melibiose; D-Methionine; L-methionine; L-methionyl-L-alanine; L-methionine-R-sulfoxide; L-Methionine Sulfoxide; magnesium; Misonidazole; Misonidazole Glucuronide; Mn2+; D-Mannitol; Menaquinone 7; Menaquinone 8; Morphine; Morphine 3-Glucuronide; Morphine 6-Glucuronide; Metronidazole; Metronidazole Beta-D-Glucuronide; Sodium; Nicotinate; Nitrosochloramphenicol; Ammonium; Nisoldipine (M5); Nisoldipine (M5) Glucuronide; Norverapamil; Norverapamil Glucuronide; Nitrazepam, Benzalin, Neozepam; O2; O-Desmethylepigalantamine; O-Desmethylepigalantamine Glucuronide; O-Desmethylgalantamine; O-Desmethylgalantamine Glucuronide; Etravarine Monohydroxylated (M1, M2, M3); Etravarine Monohydroxylated Glucuronide (M7); P-Hydroxyphenobarbital; Phenobarbital O-Glucuronide; Orotate; Lead; L-phenylalanine; Protoheme; p-hydroxyphenylpropionic acid; 3-(3-Hydroxyphenyl)Propionate Glucuronide; Phenacetin Glucuronide; hydrogenphosphate; (R)-Pantothenate; L-proline; Probenecid; Probenecid Acyl Beta-D-Glucuronide; Prontosil; Prontosil Glucuronide; Propranolol; Propranolol Glucuronide; Paroxetine Mi; Paroxetine Mii; Paroxetine Mii Glucuronide; Paroxetine Mi Glucuronide; D-Psicose; pitavastatin; pitavastatin-glucuronide; pravastatin; pravastatin glucuronide; Pyridoxal; Pyridoxine; R406; Lactam N-Glucuronide Of R406; R529; Glucuronide R529; R788 (Fostamatinib); Raffinose; Regorafenib; regorafenib-N-ß-glucuronide; Repaglinide; Repaglinide Acyl-Beta-D-Glucuronide; D-ribose; Riboflavin; SKF 104557 (N-Despropyl Ropinirole); SKF 104557 Carbamyl Glucuronide; SKF 96990; SKF 96990 Glucuronide; Hydroxy Ropinirole; SKF 89124 Glucuronide; rosuvastatin; rosuvastatin-glucuronide; Salicin; Sb-611855 (Intermediate Of M3); Sb_Y (Intermediate Of M4); D-glucitol; SCH 488128; SCH 57871; SCH 57871 Glucuronide; L-serine; Nw 1689 (N-Dealkylated Safinamide); Nw 1689 Acyl Glucuronide; Sulfathiazole; Sulfathiazole Glucuronide; simvastatin-acyl-glucuronide; 2-Sulfamoylacetylphenol; 2-Sulfamoylacetylphenol Glucuronide; simvastatin dihydroxy acid form; SN-38; SN38 glucuronide; sulfate; Spermidine; Sulfinpyrazone; Sulfinpyrazone Glucuronide; Sulfinpyrazone Sulfone; Sulfinpyrazone Sulfone Glucuronide; Sitagliptin; Sitagliptin M3 (Ether Glucuronide Conjugate Of A Hydroxylated Derivative); Sitagliptin M4 (N-Carbomyl Glucuronide Conjugate); starch, structure 1 (1,6-{7[1,4-Glc], 4[1,4-Glc]}); starch, structure 2 (1,6-{2[1,4-Glc], [1,4-Glc]}); Stachyose; Succinate; Sucrose; N-(2-Methyl-3-Chlorophenyl)-Anthranilic Acid; Taurine; taurocholate; taurochenodeoxycholate; Taurodeoxycholic acid; Troglitazone; Troglitazone Glucuronide; 5,6,7,8-Tetrahydrofolate; Thiamin; L-threonine; thiomethyl-sulphoxide-conjugate-acetaminophen; Tolfenamic Acid; Tolfenamic Acid 1A; Tolfenamic Acid 1B; Tolfenamic Acid 1X; Tolfenamic Acid 2; Tolfenamic Acid 2A; Tolfenamic Acid 3; Tolfenamic Acid 4; N-(2-Hydroxymethyl-3-Chlorophenyl)-Anthranilic Acid; N-(2-Hydroxymethyl-3-Chloro-4-Hydroxyphenyl)-Anthranilic Acid; N-(2-Formyl-3-Chlorophenyl) Anthranilic Acid; N-(2-Methyl-3- Chloro-4-Hydroxyphenyl)-Anthranilic Acid; Tolfenamic Acid M4A; N-(2-Methyl-3-Chloro-5-Hydroxyphenyl)-Anthranilic Acid; Tolfenamic Acid M5A; Tolfenamic Acid M5B; N-(2-Carboxy-3-Chlorophenyl)-Anthranilic Acid; N-(2-Methyl-3-Chloro-4-Metoxyphenyl)-Anthranilic Acid; Telmisartan; Telmisartan Glucuronide; thiomethyl-conjugate-acetaminophen; Tolcapone; Tolcapone N-Acetyl Amino Metabolite.

Boundary reactions, extracellular space, both ways: Tolcapone N-Acetyl Amino Glucuronide; Tolcapone Amine Derivative; Tolcapone Amine Glucuronide; Tolcapone 3-Beta-D-Glucuronide; Tempol 1-O-Glucuronide And 4-O-Glucoside; Tempol 4-O-Glucoside; Tempol 4-O-Glucuronide; Tempol Hydroxylamine; Trehalose; L-tryptophan; thiomethyl-sulphoxide-acetaminophen-glucuronide; thiosulfate(2-); D-Turanose; L-tyrosine; uracil; Urea; L-valine; Xanthine; aldehydo-D-xylose; Zinc.

Genes: HMPREF0168_RS08155, HMPREF0168_RS06235, WP_003842478.1, HMPREF0168_RS08265, HMPREF0168_RS08500, HMPREF0168_RS02195, WP_003838108.1, HMPREF0168_RS09325, HMPREF0168_RS09345, HMPREF0168_RS05955, WP_003842799.1, HMPREF0168_RS08165, HMPREF0168_RS05215, WP_003844098.1, HMPREF0168_RS04515, WP_003843298.1, HMPREF0168_RS10580, HMPREF0168_RS06425, HMPREF0168_RS09350, HMPREF0168_RS02560, HMPREF0168_RS02985, HMPREF0168_RS02225, HMPREF0168_RS09330, HMPREF0168_RS03955, HMPREF0168_RS02335, HMPREF0168_RS01550, HMPREF0168_RS05775, HMPREF0168_RS02705, HMPREF0168_RS07240, HMPREF0168_RS07175, HMPREF0168_RS05945, WP_003842436.1, HMPREF0168_RS07000, HMPREF0168_RS07190, HMPREF0168_RS07230, HMPREF0168_RS03935, HMPREF0168_RS06860, HMPREF0168_RS02700, HMPREF0168_RS10130, HMPREF0168_RS10590, HMPREF0168_RS07735, HMPREF0168_RS00335, HMPREF0168_RS07380, HMPREF0168_RS09530, HMPREF0168_RS10765, HMPREF0168_RS07890, HMPREF0168_RS00330, HMPREF0168_RS07455, HMPREF0168_RS07260, HMPREF0168_RS06675, WP_003842557.1, HMPREF0168_RS10760, HMPREF0168_RS07855, HMPREF0168_RS07810, HMPREF0168_RS07210, HMPREF0168_RS07200, HMPREF0168_RS01910, HMPREF0168_RS07265, HMPREF0168_RS07235, HMPREF0168_RS07135, HMPREF0168_RS03155, HMPREF0168_RS07590, HMPREF0168_RS01905, HMPREF0168_RS07310, HMPREF0168_RS07270, HMPREF0168_RS00340, HMPREF0168_RS07205, HMPREF0168_RS07180, HMPREF0168_RS07315, HMPREF0168_RS10770, HMPREF0168_RS07695, HMPREF0168_RS07650, HMPREF0168_RS08085, HMPREF0168_RS06015, HMPREF0168_RS10815, HMPREF0168_RS07245, HMPREF0168_RS07690, HMPREF0168_RS07145, HMPREF0168_RS05780, HMPREF0168_RS02770, HMPREF0168_RS07250, HMPREF0168_RS07255, HMPREF0168_RS07460, HMPREF0168_RS07225, HMPREF0168_RS07150, HMPREF0168_RS07195, HMPREF0168_RS03660, HMPREF0168_RS06525, HMPREF0168_RS09220, HMPREF0168_RS07215, HMPREF0168_RS07220, HMPREF0168_RS03910, HMPREF0168_RS00150, HMPREF0168_RS07275, HMPREF0168_RS10575, HMPREF0168_RS10585, HMPREF0168_RS03060, HMPREF0168_RS02970, HMPREF0168_RS07155, HMPREF0168_RS01280, HMPREF0168_RS07840, HMPREF0168_RS07185, HMPREF0168_RS06020, HMPREF0168_RS07105, HMPREF0168_RS00700, HMPREF0168_RS02190, HMPREF0168_RS00695, HMPREF0168_RS00680, HMPREF0168_RS09410, WP_003842736.1, HMPREF0168_RS07815, WP_003838122.1, HMPREF0168_RS09355, HMPREF0168_RS07875, HMPREF0168_RS07140